Cofactor and Prosthetic Group Biosynthesis in an organism or community that the file does not name
Subsystem of bin25.mdl (vicru93/Community-scale-metabolic-modelling-in-AD), a genome-scale metabolic model of an organism or community that the file does not name. It holds 6 reactions.
The model file names no subsystems; reactions are grouped by the subsystem or pathway that their identifiers have in BiGG, VMH, KEGG or MetaCyc, so a group may be only a fragment of its pathway.

- Succinylbenzoyl-CoA -> CoA + 1-4-Dihydroxy-2-naphthoate in the cytosol. O-Succinylbenzoyl-CoA 1,4-dihydroxy-2-naphthoate-lyase (EC 4.1.3.36), no gene assigned.
- 2-Octaprenyl-6-methoxyphenol + 3 H2O + 2 ATP + NAD -> 2-Octaprenyl-6-methoxy-1,4-benzoquinol + NADH + 2 ADP + 2 Phosphate + 3 H+ in the cytosol. 2-octaprenyl-6-methoxyphenol hydroxylase (anaerobic), no gene assigned.
- ProtoporphyrinogenIX + 3 Fumarate -> Protoporphyrin + 3 Succinate in the cytosol. protoporphyrinogen oxidase (anaerobic) (EC 1.3.3.4), no gene assigned.
- S-Adenosyl-L-methionine + 2-Demethylmenaquinone 8 -> S-Adenosyl-homocysteine + H+ + Menaquinone 8 in the cytosol. S-adenosylmethione:2-demethylmenaquinone methyltransferase, no gene assigned.
- 2-Octaprenyl3-methyl-6-methoxy- 1,4-benzoquinol + 3 H2O + 2 ATP + NAD -> NADH + 2 ADP + 2 Phosphate + 3 H+ + 2-Octaprenyl-3-methyl-5-hydroxy-6-methoxy-1,4-benzoquinol in the cytosol. 2-Octaprenyl-3-methyl-6-methoxy-1,4-benzoquinol hydroxylase (anaerobic), no gene assigned.
- 2-Octaprenylphenol + 3 H2O + 2 ATP + NAD -> 2-Octaprenyl-6-hydroxyphenol + NADH + 2 ADP + 2 Phosphate + 3 H+ in the cytosol. 2-Octaprenylphenol hydroxylase (anaerobic), no gene assigned.